KBase model GCF_000018545.1: genome-scale metabolic model of Sinorhizobium fredii NGR234

The model has 1387 reactions, 1212 metabolites and 1390 genes. Metabolites by compartment: cytosol 1108, extracellular space 104.
The model file names no subsystems; reactions are grouped by the subsystem or pathway that their identifiers have in BiGG, VMH, KEGG or MetaCyc, so a group may be only a fragment of its pathway.

Subsystems (reactions, genes):
- Reactions with no subsystem: 226, 266
- Exchange and demand reactions: 107, 0
- Glycerophospholipid metabolism: 97, 23
- Purine metabolism: 63, 90
- Transport: 59, 105
- Pyrimidine metabolism: 47, 39
- Transport, Inner Membrane: 47, 167
- Porphyrin and chlorophyll metabolism: 37, 31
- Fatty acid biosynthesis: 36, 48
- Glycine, serine and threonine metabolism: 30, 58
- Arginine and proline metabolism: 26, 50
- Valine, leucine and isoleucine degradation: 25, 33
- Glycolysis / Gluconeogenesis: 22, 59
- Glyoxylate and dicarboxylate metabolism: 20, 46
- Pentose phosphate pathway: 20, 28
- Phenylalanine, tyrosine and tryptophan biosynthesis: 19, 22
- Lipopolysaccharide biosynthesis: 18, 8
- Fatty acid elongation: 17, 12
- Alanine, aspartate and glutamate metabolism: 17, 36
- Cysteine and methionine metabolism: 16, 17
- Histidine metabolism: 16, 34
- Ubiquinone and other terpenoid-quinone biosynthesis: 15, 22
- Nicotinate and nicotinamide metabolism: 14, 25
- Folate biosynthesis: 13, 17
- Inorganic Ion Transport and Metabolism: 13, 26
- Terpenoid backbone biosynthesis: 13, 8
- Amino sugar and nucleotide sugar metabolism: 13, 29
- Oxidative Phosphorylation: 12, 38
- Vitamin B6 metabolism: 11, 10
- Citrate cycle (TCA cycle): 11, 15
- Pantothenate and CoA biosynthesis: 11, 10
- Fructose and mannose metabolism: 10, 12
- Pentose and glucuronate interconversions: 10, 12
- Lysine biosynthesis: 10, 9
- Galactose metabolism: 10, 21
- Lipopolysaccharide Biosynthesis / Recycling: 10, 0
- Riboflavin metabolism: 9, 6
- Tyrosine metabolism: 9, 10
- Valine, leucine and isoleucine biosynthesis: 9, 10
- Pyruvate metabolism: 9, 16
- Propanoate metabolism: 8, 8
- One carbon pool by folate: 8, 10
- Nitrogen metabolism: 8, 15
- Peptidoglycan biosynthesis: 7, 5
- Starch and sucrose metabolism: 7, 7
- Streptomycin biosynthesis: 7, 21
- Phenylalanine metabolism: 7, 17
- Thiamine metabolism: 7, 6
- Benzoate degradation: 6, 11
- beta-Alanine metabolism: 6, 26
- Glutathione metabolism: 5, 12
- Cofactor and Prosthetic Group Biosynthesis: 5, 6
- Alternate Carbon Metabolism: 5, 8
- Inositol phosphate metabolism: 5, 9
- Fatty Acid Degradation: 5, 13
- Naphthalene degradation: 4, 4
- Sulfur metabolism: 4, 3
- Lysine degradation: 4, 3
- Glycerolipid metabolism: 4, 30
- Carotenoid biosynthesis: 3, 2
- Carbon fixation in photosynthetic organisms: 3, 8
- D-Alanine metabolism: 3, 3
- L-idonate degradation: 3, 3
- Tryptophan metabolism: 3, 4
- Butanoate metabolism: 3, 9
- D-Glutamine and D-glutamate metabolism: 3, 3
- Biotin metabolism: 3, 4
- Cysteine Metabolism: 2, 5
- glycerol-3-phosphate to cytochrome bo oxidase electron transfer: 2, 1
- Taurine and hypotaurine metabolism: 2, 2
- Transport, Vacuolar: 2, 2
- Transport, extracellular: 2, 2
- Methane metabolism: 2, 4
- Aminobenzoate degradation: 2, 11
- Ascorbate and aldarate metabolism: 2, 2
- superpathway of chorismate metabolism: 2, 1
- Citric Acid Cycle: 2, 4
- adenosylcobalamin biosynthesis II (aerobic): 2, 3
- aerobic respiration I (cytochrome c): 2, 7
- Synthesis and degradation of ketone bodies: 2, 4
- long-chain fatty acid activation: 2, 5
- Lipid A-core biosynthesis (E. coli K-12): 2, 0
- Biosynthesis of siderophore group nonribosomal peptides: 1, 4
- superpathway of (Kdo)2-lipid A biosynthesis: 1, 1
- (aminomethyl)phosphonate degradation: 1, 1
- Methionine Metabolism: 1, 2
- Polycyclic aromatic hydrocarbon degradation: 1, 3
- Purine and Pyrimidine Biosynthesis: 1, 1
- Cyanoamino acid metabolism: 1, 2
- Vitamin B12 metabolism: 1, 1
- catechol degradation to beta-ketoadipate: 1, 1
- superpathway of phospholipid biosynthesis I (bacteria): 1, 2
- Peptidoglycan Metabolism: 1, 2
- superoxide radicals degradation: 1, 2
- choline-O-sulfate degradation: 1, 2
- Dioxin degradation: 1, 3
- Oxidoreduction of electron transfer metabolites: 1, 29
- rubber biosynthesis: 1, 1
- Alanine and Aspartate Metabolism: 1, 6
- glycerol degradation V: 1, 4
- formaldehyde oxidation II (glutathione-dependent): 1, 3
- heterolactic fermentation: 1, 1
- ATP biosynthesis: 1, 6
- acetoin degradation: 1, 8
- L-methionine salvage from L-homocysteine: 1, 2
- Methionine and cysteine metabolism: 1, 2
- L-valine degradation I: 1, 1
- Valine, leucine, and isoleucine metabolism: 1, 6
- Carbon fixation pathways in prokaryotes: 1, 4
- superpathway of cytosolic glycolysis (plants), pyruvate dehydrogenase and TCA cycle: 1, 3
- Styrene degradation: 1, 2
- Carbohydrates and related molecules: 1, 2
- trehalose biosynthesis I: 1, 1
- Inositol Metabolism: 1, 3
- Nucleotide Metabolism: 1, 2
- superpathway of histidine, purine, and pyrimidine biosynthesis: 1, 1
- Transport, Outer Membrane Porin: 1, 3
- Respiration: 1, 1
- Alternate Carbon: 1, 1
- pentose phosphate pathway (oxidative branch) I: 1, 1
- Fatty acid activation: 1, 5
- Fatty acid synthesis: 1, 0
- Teichoic acid biosynthesis: 1, 0
- L-lysine biosynthesis I: 1, 0
- Lipids: 1, 0
- Threonine and Lysine Metabolism: 1, 0

Biomass reaction GramNegativeBiomass auto biomass: 35.5403 H2O + 40.1102 ATP + 0.00309647 NAD + 0.00309647 NADP + 0.00309647 CoA + 0.00309647 FAD + 0.00309647 Pyridoxal phosphate + 0.00309647 S-Adenosyl-L-methionine + 0.219088 L-Glutamate + 0.00309647 Heme + 0.00309647 Mn2+ + 0.50987 Glycine + 0.00309647 Zn2+ + 0.427934 L-Alanine + 0.135407 GTP + 0.285438 L-Lysine + 0.200831 L-Aspartate + 0.00309647 GSH + 0.00309647 Sulfate + 0.246697 L-Arginine + 0.0841036 CTP + 0.219088 L-Glutamine + 0.179456 L-Serine + 0.00309647 TPP + 0.00309647 Cu2+ + 0.127801 L-Methionine + 0.0908319 UTP + 0.00309647 Ca2+ + 0.0472019 L-Tryptophan + 0.154519 L-Phenylalanine + 0.120677 L-Tyrosine + 0.0761465 L-Cysteine + 0.00309647 Tetrahydrofolate + 0.00309647 Cl- + 0.375389 L-Leucine + 0.012046 dATP + 0.00309647 Putrescine + 0.0792636 L-Histidine + 0.184355 L-Proline + 0.200831 L-Asparagine + 0.00309647 Co2+ + 0.352233 L-Valine + 0.211073 L-Threonine + 0.00309647 Calomide + 0.00309647 10-Formyltetrahydrofolate + 0.00309647 K+ + 0.00309647 Riboflavin + 0.0199912 dGTP + 0.00309647 Mg + 0.00309647 Spermidine + 0.241799 L-Isoleucine + 0.00309647 5-Methyltetrahydrofolate + 0.0199912 dCTP + 0.012046 TTP + 0.00309647 Siroheme + 0.0250106 Bactoprenyl diphosphate + 0.00309647 Fe2+ + 0.00309647 fe3 + 0.00309647 ACP + 0.00309647 2-Demethylmenaquinone 8 + 0.0250106 core oligosaccharide lipid A + 0.00309647 Menaquinone 8 + 0.010648 phosphatidylethanolamine dioctadecanoyl + 0.010648 Phosphatidylglycerol dioctadecanoyl + 0.00309647 Ubiquinone-8 + 0.0250106 Peptidoglycan polymer (n subunits) + 0.010648 Diisoheptadecanoylphosphatidylethanolamine + 0.010648 Dianteisoheptadecanoylphosphatidylethanolamine + 0.010648 Diisoheptadecanoylphosphatidylglycerol + 0.010648 Dianteisoheptadecanoylphosphatidylglycerol + 0.010648 Stearoylcardiolipin (B. subtilis) + 0.010648 Isoheptadecanoylcardiolipin (B. subtilis) + 0.010648 Anteisoheptadecanoylcardiolipin (B. subtilis) + Protein biosynthesis + DNA replication + RNA transcription => 40 ADP + 39.9969 Phosphate + 0.484593 PPi + 40 H+ + 0.00309647 Dimethylbenzimidazole + 0.00309647 Cobinamide + Biomass + 0.00309647 apo-ACP + 0.0250106 Peptidoglycan polymer (n-1 subunits)